filtered-Reactions.tbl (DriesClose/Validation-PaRMMoSaHN): dopamine degradation
Organism: an organism or community that the file does not name
43 reactions and 2 genes.

1. 2,5-dioxopentanoate:NADP+ 5-oxidoreductase (rxn00196_c0), EC 1.2.1.3, 1.1.1.70
   H2O + NADP + 2,5-Dioxopentanoate ⇌ 2 H+ + 2-Oxoglutarate + NADPH  (cytosol)
   Genes: EABAIN_11850

2. Acetaldehyde:NAD+ oxidoreductase (rxn00506_c0), EC 1.2.1.3, 1.1.1.70
   H2O + NAD + Acetaldehyde → 2 H+ + NADH + Acetate  (cytosol)
   Genes: EABAIN_11850

3. 3-aminopropanal:NAD+ oxidoreductase (rxn00653_c0), EC 1.2.1.3, 1.1.1.70
   2 H+ + NADH + beta-Alanine ⇌ H2O + NAD + 3-Aminopropanal  (cytosol)
   Genes: EABAIN_11850

4. D-Glyceraldehyde:NAD+ oxidoreductase (rxn01286_c0), EC 1.2.1.3, 1.1.1.70
   H2O + NAD + D-Glyceraldehyde → 2 H+ + NADH + Glycerate  (cytosol)
   Genes: EABAIN_11850

5. 4-Aminobutyraldehyde:NAD+ oxidoreductase (rxn01459_c0), EC 1.2.1.3, 1.1.1.70
   H2O + NADP + 4-Aminobutanal → 2 H+ + NADPH + GABA  (cytosol)
   Genes: EABAIN_11850

6. Tryptamine:oxygen oxidoreductase(deaminating)(flavin-containing) (rxn01564_c0), EC 1.4.3.4, 1.4.3.9
   H2O + O2 + Tryptamine → NH3 + H2O2 + Indoleacetaldehyde  (cytosol)
   Genes: EABAIN_01290

7. Indole-3-acetaldehyde:NAD+ oxidoreductase (rxn01937_c0), EC 1.2.1.3, 1.1.1.70
   H2O + NAD + Indoleacetaldehyde ⇌ 2 H+ + NADH + Indoleacetate  (cytosol)
   Genes: EABAIN_11850

8. Tyramine:oxygen oxidoreductase(deaminating)(flavin-containing) (rxn01715_c0), EC 1.4.3.4, 1.4.3.9
   H2O + O2 + Tyramine → NH3 + H2O2 + 4-Hydroxyphenylacetaldehyde  (cytosol)
   Genes: EABAIN_01290

9. Aminoacetone:oxygen oxidoreductase(deaminating)(flavin-containing) (rxn01833_c0), EC 1.4.3.4, 1.4.3.9
   H2O + O2 + Aminoacetone → NH3 + H2O2 + 2-Oxopropanal  (cytosol)
   Genes: EABAIN_01290

10. ALDEHYDE DEHYDROGENASE (rxn38862_c0), EC 1.2.1.3, 1.1.1.70
   H2O + NAD + 2-Oxopropanal → 2 H+ + Pyruvate + NADH  (cytosol)
   Genes: EABAIN_11850

11. 4-[(1R)-2-Amino-1-hydroxyethyl]-1,2-benzenediol:oxygen oxidoreductase(deaminating)(flavin-containing) (rxn01836_c0), EC 1.4.3.4, 1.4.3.9
   H2O + O2 + Arterenol → NH3 + H2O2 + 3,4-Dihydroxymandelaldehyde  (cytosol)
   Genes: EABAIN_01290

12. 3,4-Dihydroxymandelaldehyde:NAD+ oxidoreductase (rxn03335_c0), EC 1.2.1.3, 1.1.1.70
   H2O + NAD + 3,4-Dihydroxymandelaldehyde ⇌ 2 H+ + NADH + Dihydroxymandelic acid  (cytosol)
   Genes: EABAIN_11850

13. 4-aminobutanal:NAD+ 1-oxidoreductase (rxn01851_c0), EC 1.2.1.3, 1.1.1.70
   H2O + NAD + 4-Aminobutanal → 2 H+ + NADH + GABA  (cytosol)
   Genes: EABAIN_11850

14. Phenethylamine:oxygen oxidoreductase (deaminating) (rxn01903_c0), EC 1.4.3.4, 1.4.3.9
   H2O + O2 + Phenethylamine → NH3 + H2O2 + alpha-Tolualdehyde  (cytosol)
   Genes: EABAIN_01290

15. 5-Hydroxytryptamine:oxygen oxidoreductase(deaminating)(flavin-containing) (rxn02081_c0), EC 1.4.3.4, 1.4.3.9
   H2O + O2 + Serotonin → NH3 + H2O2 + 5-Hydroxyindoleacetaldehyde  (cytosol)
   Genes: EABAIN_01290

16. 5-Hydroxyindoleacetaldehyde:NAD+ oxidoreductase (rxn03354_c0), EC 1.2.1.3, 1.1.1.70
   H2O + NAD + 5-Hydroxyindoleacetaldehyde ⇌ 2 H+ + NADH + 5-Hydroxyindoleacetate  (cytosol)
   Genes: EABAIN_11850

17. 4-[(1R)-1-Hydroxy-2-(methylamino)ethyl]-1,2-benzenediol:oxygen oxidoreductase(deaminating)(flavin-containing) (rxn02087_c0), EC 1.4.3.4, 1.4.3.9
   H2O + O2 + L-Adrenaline → H2O2 + Methanamine + 3,4-Dihydroxymandelaldehyde  (cytosol)
   Genes: EABAIN_01290

18. 2-Propyn-1-al:NAD+ oxidoreductase (rxn02106_c0), EC 1.2.1.3, 1.1.1.70
   H2O + NAD + 2-Propyn-1-al ⇌ 2 H+ + NADH + Propynoate  (cytosol)
   Genes: EABAIN_11850

19. D-Glucuronolactone:NAD+ oxidoreductase (rxn02122_c0), EC 1.2.1.3, 1.1.1.70
   2 H2O + NAD + Glucurone → 3 H+ + NADH + D-Glucarate  (cytosol)
   Genes: EABAIN_11850

20. 4-Trimethylammoniobutanal:NAD+ 1-oxidoreductase (rxn02350_c0), EC 1.2.1.3, 1.1.1.70
   H2O + NAD + 4-Trimethylammoniobutanal ⇌ 2 H+ + NADH + gamma-butyrobetaine  (cytosol)
   Genes: EABAIN_11850

21. (S)-Methylmalonate semialdehyde:NAD+ oxidoreductase (rxn02729_c0), EC 1.2.1.3, 1.1.1.70
   H2O + NAD + 3-Oxo-2-methylpropanoate ⇌ 2 H+ + NADH + Methylmalonate  (cytosol)
   Genes: EABAIN_11850

22. N-Acetylputrescine:oxygen oxidoreductase(deaminating)(flavin-containing) (rxn02826_c0), EC 1.4.3.4, 1.4.3.9
   H2O + O2 + N-Acetylputrescine → NH3 + H2O2 + N4-Acetylaminobutanal  (cytosol)
   Genes: EABAIN_01290

23. N4-Acetylaminobutanal:NAD+ oxidoreductase (rxn03423_c0), EC 1.2.1.3, 1.1.1.70
   H2O + NAD + N4-Acetylaminobutanal ⇌ 2 H+ + NADH + 4-Acetamidobutanoate  (cytosol)
   Genes: EABAIN_11850

24. Imidazole acetaldehyde:NAD+ oxidoreductase (rxn02853_c0), EC 1.2.1.3, 1.1.1.70
   H2O + NAD + Imidazole acetaldehyde ⇌ 2 H+ + NADH + 4-Imidazoleacetate  (cytosol)
   Genes: EABAIN_11850

25. 4-(2-Aminoethyl)-1,2-benzenediol:oxygen oxidoreductase(deaminating)(flavin-containing) (rxn02993_c0), EC 1.4.3.4, 1.4.3.9
   H2O + O2 + Dopamine → NH3 + H2O2 + Protocatechuatealdehyde  (cytosol)
   Genes: EABAIN_01290

26. 3,4-Dihydroxyphenylacetaldehyde:NAD+ oxidoreductase (rxn02364_c0), EC 1.2.1.3, 1.1.1.70
   H2O + NAD + Protocatechuatealdehyde ⇌ 2 H+ + NADH + Homoprotocatechuate  (cytosol)
   Genes: EABAIN_11850

27. 3alpha,7alpha-Dihydroxy-5beta-cholestan-26-al:NAD+ oxidoreductase (rxn03106_c0), EC 1.2.1.3, 1.1.1.70
   H2O + NAD + 3alpha,7alpha-Dihydroxy-5beta-cholestan-26-al ⇌ 2 H+ + NADH + 3alpha,7alpha-Dihydroxy-5beta-cholestanate  (cytosol)
   Genes: EABAIN_11850

28. N-Methylhistamine:oxygen oxidoreductase (deaminating) (copper-containing) (rxn03195_c0), EC 1.4.3.4, 1.4.3.9
   H2O + O2 + 3-Methylhistamine → NH3 + H2O2 + Methylimidazoleacetaldehyde  (cytosol)
   Genes: EABAIN_01290

29. 3-Methoxytyramine:oxygen oxidoreductase (deaminating) (copper-containing) (rxn03342_c0), EC 1.4.3.4, 1.4.3.9
   H2O + O2 + 3-Methoxytyramine → NH3 + H2O2 + 3-Methoxy-4-hydroxyphenylacetaldehyde  (cytosol)
   Genes: EABAIN_01290

30. L-Normetanephrine:oxygen oxidoreductase (deaminating) (copper-containing) (rxn03345_c0), EC 1.4.3.4, 1.4.3.9
   H2O + O2 + L-Normetanephrine → NH3 + H2O2 + 3-Methoxy-4-hydroxyphenylglycolaldehyde  (cytosol)
   Genes: EABAIN_01290

31. 3-Methoxy-4-hydroxyphenylglycolaldehyde:NAD+ oxidoreductase (rxn03343_c0), EC 1.2.1.3, 1.1.1.70
   H2O + NAD + 3-Methoxy-4-hydroxyphenylglycolaldehyde ⇌ 2 H+ + NADH + Vanillylmandelic acid  (cytosol)
   Genes: EABAIN_11850

32. L-Metanephrine:oxygen oxidoreductase (deaminating) (flavin-containing) (rxn03346_c0), EC 1.4.3.4, 1.4.3.9
   H2O + O2 + L-Metanephrine → H2O2 + Methanamine + 3-Methoxy-4-hydroxyphenylglycolaldehyde  (cytosol)
   Genes: EABAIN_01290

33. 3-Hydroxykynurenamine:oxygen oxidoreductase(deaminating)(flavin-containing) (rxn03358_c0), EC 1.4.3.4, 1.4.3.9
   O2 + 3-Hydroxykynurenamine → NH3 + H2O2 + Quinoline-4,8-diol  (cytosol)
   Genes: EABAIN_01290

34. 5-Hydroxykynurenamine:oxygen oxidoreductase(deaminating)(flavin-containing) (rxn03359_c0), EC 1.4.3.4, 1.4.3.9
   O2 + 5-Hydroxykynurenamine → NH3 + H2O2 + Quinoline-4,6-diol  (cytosol)
   Genes: EABAIN_01290

35. Chloroacetaldehyde:NAD+ oxidoreductase (rxn03598_c0), EC 1.2.1.3, 1.1.1.70
   H2O + NAD + 2-Chloroethanal ⇌ 2 H+ + NADH + Chloroacetic acid  (cytosol)
   Genes: EABAIN_11850

36. Aldehyde:NAD+ oxidoreductase (rxn04234_c0), EC 1.2.1.3, 1.1.1.70
   H2O + NAD + Perillaldehyde ⇌ 2 H+ + NADH + Perillic acid  (cytosol)
   Genes: EABAIN_11850

37. 1-octanal dehydrogenase (NAD+) (rxn09975_c0), EC 1.2.1.3, 1.1.1.70
   H2O + NAD + octanal ⇌ 2 H+ + NADH + octanoate  (cytosol)
   Genes: EABAIN_11850

38. fatty aldehyde dehydrogenase (rxn19124_c0), EC 1.2.1.3, 1.1.1.70
   H2O + NAD + 1-Octanal ⇌ 2 H+ + NADH + octanoate  (cytosol)
   Genes: EABAIN_11850

39. didemethylcitalopram:oxygen oxidoreductase(deaminating)(flavin-containing) (rxn11875_c0), EC 1.4.3.4, 1.4.3.9
   H2O + O2 + Didemethylcitalopram → NH3 + H2O2 + Citalopram aldehyde  (cytosol)
   Genes: EABAIN_01290

40. Citalopram:oxygen oxidoreductase(deaminating)(flavin-containing) (rxn12038_c0), EC 1.4.3.4, 1.4.3.9
   H2O + O2 + Citalopram → H2O2 + Citalopram aldehyde + (CH3)2NH  (cytosol)
   Genes: EABAIN_01290

41. Demethylcitalopram:oxygen oxidoreductase(deaminating)(flavin-containing) (rxn12039_c0), EC 1.4.3.4, 1.4.3.9
   H2O + O2 + Demethylcitalopram → H2O2 + Methanamine + Citalopram aldehyde  (cytosol)
   Genes: EABAIN_01290

42. aldehyde dehydrogenase, putative / antiquitin, putative (rxn31363_c0), EC 1.2.1.3, 1.1.1.70
   H2O + NADP + Acetaldehyde → 2 H+ + NADPH + Acetate  (cytosol)
   Genes: EABAIN_11850

43. 3-Butyn-1-al:NAD+ oxidoreductase (rxn33160_c0), EC 1.2.1.3, 1.1.1.70
   H2O + NAD + 3-Butyn-1-al ⇌ 2 H+ + NADH + 3-Butynoate  (cytosol)
   Genes: EABAIN_11850